# Cardiolipin Biosynthesis CL(10:0/i-18:0/i-22:0/24:0) (SMP0605675)

Organism: Rattus norvegicus
Category: Metabolite Pathway / Metabolic
Propagated by homology from SMP0182190

## Description
Cardiolipin (CL) is an important component of the inner mitochondrial membrane where it constitutes about 20% of the total lipid composition. It is essential for the optimal function of numerous enzymes that are involved in mitochondrial energy metabolism (Wikipedia). Cardiolipin biosynthesis occurs mainly in the mitochondria, but there also exists an alternative synthesis route for CDP-diacylglycerol that takes place in the endoplasmic reticulum. This second route may supplement this pathway. All membrane-localized enzymes are coloured dark green in the image. First, dihydroxyacetone phosphate (or glycerone phosphate) from glycolysis is used by the cytosolic enzyme glycerol-3-phosphate dehydrogenase [NAD(+)] to synthesize sn-glycerol 3-phosphate. Second, the mitochondrial outer membrane enzyme glycerol-3-phosphate acyltransferase esterifies an acyl-group to the sn-1 position of sn-glycerol 3-phosphate to form 1-acyl-sn-glycerol 3-phosphate (lysophosphatidic acid or LPA). Third, the enzyme 1-acyl-sn-glycerol-3-phosphate acyltransferase converts LPA into phosphatidic acid (PA or 1,2-diacyl-sn-glycerol 3-phosphate) by esterifying an acyl-group to the sn-2 position of the glycerol backbone. PA is then transferred to the inner mitochondrial membrane to continue cardiolipin synthesis. Fourth, magnesium-dependent phosphatidate cytidylyltransferase catalyzes the conversion of PA into CDP-diacylglycerol. Fifth, CDP-diacylglycerol--glycerol-3-phosphate 3-phosphatidyltransferase synthesizes phosphatidylglycerophosphate (PGP). Sixth, phosphatidylglycerophosphatase and protein-tyrosine phosphatase dephosphorylates PGP to form phosphatidylglycerol (PG). Last, cardiolipin synthase catalyzes the synthesis of cardiolipin by transferring a phosphatidyl group from a second CDP-diacylglycerol to PG. It requires a divalent metal cation cofactor.

## References
PMID 15057822, PMID 22673903, PMID 15489334, PMID 15632090